A KEGG organism pathway
Organism: Alcaligenes faecalis JQ135 (Prokaryotes > Bacteria > Betaproteobacteria > Alcaligenes)
Projected from a reference pathway through KEGG orthologs, so not all of it need apply to this organism.

## Interactions and regulation (reference wiring, genes placed by orthology)
- AFA_06375 [qseC] activates AFA_06380 [qseB] and AFA_07320 [kdpE] by phosphorylation.
- AFA_06380 [qseB] induces expression of AFA_05730 [flhD] and AFA_05735 [flhC].
- AFA_01080 [crp] induces expression of AFA_01975 [zur].

## Genes
- AFA_11555: RNA-binding protein Hfq [K03666]
- AFA_01360: anthranilate synthase component I [K01657; EC 4.1.3.27]
- AFA_01355: anthranilate/aminodeoxychorismate synthase component II [K01658; EC 4.1.3.27]
- AFA_12580: 3-deoxy-7-phosphoheptulonate synthase [K01626; EC 2.5.1.54]
- AFA_06375: two-component sensor histidine kinase [K07645; EC 2.7.13.3]
- AFA_06380: DNA-binding response regulator [K07666]
- AFA_05730: flagellar transcriptional activator FlhD [K02403]
- AFA_05735: transcriptional regulator FlhC [K02402]
- AFA_07320: DNA-binding response regulator [K07667]
- trbJ (AFA_06330): P-type conjugative transfer protein TrbJ [K20266]
- trbJ (AFA_07875): P-type conjugative transfer protein TrbJ [K20266]
- trbL (AFA_07885): P-type conjugative transfer protein TrbL [K07344]
- AFA_06345: conjugal transfer protein TrbF [K20531]
- trbG (AFA_06350): P-type conjugative transfer protein TrbG [K20532]
- AFA_06355: conjugal transfer protein TrbI [K20533]
- AFA_07280: ABC transporter substrate-binding protein [K02055]
- AFA_07270: ABC transporter permease [K02053]
- AFA_07275: ABC transporter permease [K02053]
- AFA_07265: Fe3+/spermidine/putrescine ABC transporter ATP-binding protein [K02052]
- AFA_00105: ABC transporter substrate-binding protein [K01999]
- AFA_01105: ABC transporter permease [K01999]
- AFA_01480: ABC transporter substrate-binding protein [K01999]
- AFA_02955: ABC transporter substrate-binding protein [K01999]
- AFA_06530: ABC transporter substrate-binding protein [K01999]
- AFA_07195: branched-chain amino acid ABC transporter substrate-binding protein [K01999]
- AFA_07445: branched chain amino acid ABC transporter substrate-binding protein [K01999]
- AFA_09370: leucine ABC transporter subunit substrate-binding protein LivK [K01999]
- AFA_09400: leucine ABC transporter subunit substrate-binding protein LivK [K01999]
- AFA_13265: branched-chain amino acid ABC transporter substrate-binding protein [K01999]
- AFA_14145: amino acid ABC transporter substrate-binding protein [K01999]
- AFA_15010: ABC transporter substrate-binding protein [K01999]
- AFA_18535: branched chain amino acid ABC transporter substrate-binding protein [K01999]
- AFA_00110: branched-chain amino acid ABC transporter permease [K01997]
- AFA_01095: branched-chain amino acid ABC transporter permease [K01997]
- AFA_01475: branched-chain amino acid ABC transporter permease [K01997]
- AFA_02960: branched-chain amino acid ABC transporter permease [K01997]
- AFA_07450: branched-chain amino acid ABC transporter permease [K01997]
- AFA_09405: branched-chain amino acid ABC transporter permease LivH [K01997]
- AFA_13260: branched-chain amino acid ABC transporter permease [K01997]
- AFA_15005: ABC transporter permease [K01997]
- AFA_18540: branched-chain amino acid ABC transporter permease [K01997]
- AFA_00115: branched-chain amino acid ABC transporter permease [K01998]
- AFA_01100: branched-chain amino acid ABC transporter permease [K01998]
- AFA_01470: inner-membrane translocator [K01998]
- AFA_02965: branched-chain amino acid ABC transporter permease [K01998]
- AFA_07455: ABC transporter ATP-binding protein [K01998]
- livM (AFA_09410): high-affinity branched-chain amino acid ABC transporter permease LivM [K01998]
- AFA_13255: metal-dependent hydrolase [K01995]
- AFA_18545: branched-chain amino acid ABC transporter permease [K01998]
- AFA_00120: ABC transporter ATP-binding protein [K01995]
- AFA_01090: ABC transporter ATP-binding protein [K01995]
- AFA_01465: ABC transporter ATP-binding protein [K01995]
- AFA_02970: ABC transporter ATP-binding protein [K01995]
- AFA_07460: ABC transporter ATP-binding protein [K01995]
- livG (AFA_09415): high-affinity branched-chain amino acid ABC transporter ATP-binding protein LivG [K01995]
- AFA_15000: ABC transporter ATP-binding protein [K01995]
- AFA_01110: ABC transporter ATP-binding protein [K01996]
- AFA_01460: branched-chain amino acid ABC transporter ATP-binding protein [K01996]
- AFA_02975: ABC transporter ATP-binding protein [K01996]
- AFA_07465: ABC transporter ATP-binding protein [K01996]
- livF (AFA_09420): branched-chain amino acid ABC transporter ATP-binding protein [K01996]
- AFA_13240: ABC transporter ATP-binding protein [K01996]
- AFA_13250: ABC transporter ATP-binding protein [K01996]
- AFA_14995: ABC transporter ATP-binding protein [K01996]
- AFA_18555: ABC transporter ATP-binding protein [K01996]
- AFA_01085: long-chain fatty acid--CoA ligase [K01897; EC 6.2.1.3]
- AFA_03740: long-chain fatty acid--CoA ligase [K01897; EC 6.2.1.3]
- AFA_18185: long-chain-fatty-acid--CoA ligase [K01897; EC 6.2.1.3]
- AFA_01080: Crp/Fnr family transcriptional regulator [K10914]
- AFA_01975: transcriptional repressor [K09823]
- ribA (AFA_12500): GTP cyclohydrolase II [K01497; EC 3.5.4.25]
- ribD (AFA_15480): riboflavin biosynthesis protein RibD [K11752; EC 3.5.4.26, 1.1.1.193]
- AFA_01555: hypothetical protein [K09936]
- AFA_14120: efflux transporter periplasmic adaptor subunit [K18306]
- AFA_14125: multidrug efflux protein [K18307]
- AFA_04420: transporter [K18139]
- AFA_10410: multidrug transporter [K18139]
- AFA_14045: RND transporter [K18139]
- AFA_16065: RND transporter [K18139]
- AFA_00430: ABC transporter substrate-binding protein [K02035]
- AFA_04730: peptide ABC transporter substrate-binding protein [K02035]
- AFA_08910: ABC transporter substrate-binding protein [K02035]
- AFA_00425: ABC transporter permease [K02033]
- AFA_04735: peptide ABC transporter permease [K02033]
- AFA_08915: ABC transporter permease [K02033]
- AFA_00420: ABC transporter permease [K02034]
- AFA_04740: peptide ABC transporter permease [K02034]
- AFA_08920: peptide ABC transporter permease [K02034]
- AFA_00415: ABC transporter ATP-binding protein [K02031]
- AFA_04745: ABC transporter ATP-binding protein [K02031]
- AFA_08925: microcin ABC transporter ATP-binding protein [K02031]
- AFA_00410: ABC transporter ATP-binding protein [K02032]
- AFA_18600: membrane protein insertase YidC [K03217]
- AFA_18385: preprotein translocase subunit SecE [K03073]
- AFA_13445: preprotein translocase subunit SecG [K03075]
- AFA_18010: preprotein translocase subunit SecY [K03076]
- AFA_03245: preprotein translocase subunit YajC [K03210]
- AFA_03715: preprotein translocase subunit SecA [K03070; EC 7.4.2.8]
- AFA_14900: signal recognition particle-docking protein FtsY [K03110]
- AFA_16450: protein-export chaperone SecB [K03071]
- AFA_02425: signal recognition particle protein [K03106; EC 3.6.5.4]
- AFA_14215: phospholipase C, phosphocholine-specific [K01114; EC 3.1.4.3]

Name of this pathway: Quorum sensing - Alcaligenes faecalis JQ135
KEGG pathway afq02024
Class: Cellular Processes > Cellular community - prokaryotes
